Pathway: Citrate cycle (TCA cycle) - Stenotrophomonas sp. MYb57
KEGG pathway stem00020
Organism: Stenotrophomonas sp. MYb57 (Prokaryotes > Bacteria > other Gammaproteobacteria > Stenotrophomonas)
Projected from a reference pathway through KEGG orthologs, so not all of it need apply to this organism.
Class: Metabolism > Carbohydrate metabolism

Citrate cycle (TCA cycle, Krebs cycle) (module M00009, complete in this genome)
Step 1: Acetyl-CoA + Oxaloacetate <=> Citrate. Citrate + CoA <=> Acetyl-CoA + H2O + Oxaloacetate (R00351, EC 2.3.3.1, 2.3.3.5). Catalysed by citrate synthase: gltA (CLM74_17195); 2-methylcitrate synthase: CLM74_16070.
Step 2: Citrate <=> Isocitrate. Citrate <=> cis-Aconitate + H2O (R01325, EC 4.2.1.3). Catalysed by aconitate hydratase: acnA (CLM74_10280); aconitate hydratase 2 / 2-methylisocitrate dehydratase: acnB (CLM74_10300). Then: Isocitrate <=> cis-Aconitate + H2O (R01900, EC 4.2.1.3). Catalysed by aconitate hydratase: acnA; aconitate hydratase 2 / 2-methylisocitrate dehydratase: acnB. Alternatively: Citrate <=> Isocitrate (R01324, EC 4.2.1.3). Catalysed by aconitate hydratase: acnA; aconitate hydratase 2 / 2-methylisocitrate dehydratase: acnB.
Step 3: Isocitrate => 2-Oxoglutarate. Isocitrate + NADP+ <=> Oxalosuccinate + NADPH + H+ (R01899, EC 1.1.1.42). Catalysed by isocitrate dehydrogenase: CLM74_19310. Then: Oxalosuccinate <=> 2-Oxoglutarate + CO2 (R00268, EC 1.1.1.42). Catalysed by isocitrate dehydrogenase: CLM74_19310. Alternatively: Isocitrate + NADP+ <=> 2-Oxoglutarate + CO2 + NADPH + H+ (R00267, EC 1.1.1.42). Catalysed by isocitrate dehydrogenase: CLM74_19310. Alternatively: Isocitrate + NAD+ <=> 2-Oxoglutarate + CO2 + NADH + H+ (R00709, EC 1.1.1.41). Catalysed by isocitrate dehydrogenase (NAD+): CLM74_04420.
Step 4: 2-Oxoglutarate + Enzyme N6-(lipoyl)lysine => [Dihydrolipoyllysine-residue succinyltransferase] S-succinyldihydrolipoyllysine. 2-Oxoglutarate + Thiamin diphosphate <=> 3-Carboxy-1-hydroxypropyl-ThPP + CO2 (R00621, EC 1.2.4.2). Catalysed by 2-oxoglutarate dehydrogenase E1 component: CLM74_13970. Then: 3-Carboxy-1-hydroxypropyl-ThPP + Enzyme N6-(lipoyl)lysine <=> [Dihydrolipoyllysine-residue succinyltransferase] S-succinyldihydrolipoyllysine + Thiamin diphosphate (R03316, EC 1.2.4.2). Catalysed by 2-oxoglutarate dehydrogenase E1 component: CLM74_13970. Alternatively: 2-Oxoglutarate + Enzyme N6-(lipoyl)lysine <=> [Dihydrolipoyllysine-residue succinyltransferase] S-succinyldihydrolipoyllysine + CO2 (R01700, EC 1.2.4.2). Catalysed by 2-oxoglutarate dehydrogenase E1 component: CLM74_13970.
Step 5: [Dihydrolipoyllysine-residue succinyltransferase] S-succinyldihydrolipoyllysine <=> Succinyl-CoA + Enzyme N6-(dihydrolipoyl)lysine. Succinyl-CoA + Enzyme N6-(dihydrolipoyl)lysine <=> CoA + [Dihydrolipoyllysine-residue succinyltransferase] S-succinyldihydrolipoyllysine (R02570, EC 2.3.1.61). Catalysed by 2-oxoglutarate dehydrogenase E2 component (dihydrolipoamide succinyltransferase): sucB (CLM74_13975).
Step 6: Enzyme N6-(dihydrolipoyl)lysine <=> Enzyme N6-(lipoyl)lysine. Enzyme N6-(dihydrolipoyl)lysine + NAD+ <=> Enzyme N6-(lipoyl)lysine + NADH + H+ (R07618, EC 1.8.1.4). Catalysed by dihydrolipoyl dehydrogenase: lpdA (CLM74_13980), lpdA (CLM74_18485).
Step 7: Succinyl-CoA <=> Succinate. ATP + Succinate + CoA <=> ADP + Orthophosphate + Succinyl-CoA (R00405, EC 6.2.1.5). Catalysed by succinyl-CoA synthetase alpha subunit: CLM74_16790; succinyl-CoA synthetase beta subunit: CLM74_16795. Alternatively: Succinyl-CoA + Acetate <=> Acetyl-CoA + Succinate (R10343, EC 2.8.3.18). Catalysed by succinyl-CoA:acetate CoA-transferase: CLM74_01940.
Step 8: Succinate <=> Fumarate. Quinone + Succinate <=> Hydroquinone + Fumarate (R02164, EC 1.3.5.1). Catalysed by succinate dehydrogenase flavoprotein subunit: CLM74_08675; succinate dehydrogenase iron-sulfur subunit: CLM74_08680; succinate dehydrogenase cytochrome b subunit: sdhC (CLM74_08665); succinate dehydrogenase membrane anchor subunit: sdhD (CLM74_08670).
Step 9: Fumarate <=> (S)-Malate. (S)-Malate <=> Fumarate + H2O (R01082, EC 4.2.1.2). Catalysed by fumarate hydratase, class I: CLM74_14095; fumarate hydratase, class II: aspA (CLM74_13950).
Step 10: (S)-Malate => Oxaloacetate. (S)-Malate + NAD+ <=> Oxaloacetate + NADH + H+ (R00342, EC 1.1.1.37). Catalysed by malate dehydrogenase: CLM74_04235. Alternatively: (S)-Malate + Quinone <=> Oxaloacetate + Hydroquinone (R00361, EC 1.1.5.4). Catalysed by malate dehydrogenase (quinone): mqo (CLM74_05770).

Pyruvate oxidation, pyruvate => acetyl-CoA (module M00307, complete in this genome)
Step 1: Pyruvate + Thiamin diphosphate => 2-(alpha-Hydroxyethyl)thiamine diphosphate. Pyruvate + Thiamin diphosphate <=> 2-(alpha-Hydroxyethyl)thiamine diphosphate + CO2 (R00014, EC 1.2.4.1). Catalysed by pyruvate dehydrogenase E1 component: aceE (CLM74_02010), aceE (CLM74_08410).
Step 2: 2-(alpha-Hydroxyethyl)thiamine diphosphate + Enzyme N6-(lipoyl)lysine <=> [Dihydrolipoyllysine-residue acetyltransferase] S-acetyldihydrolipoyllysine + Thiamin diphosphate (R03270, EC 1.2.4.1). Catalysed by pyruvate dehydrogenase E1 component: aceE.
Step 3: [Dihydrolipoyllysine-residue acetyltransferase] S-acetyldihydrolipoyllysine <=> Acetyl-CoA + Enzyme N6-(dihydrolipoyl)lysine. Acetyl-CoA + Enzyme N6-(dihydrolipoyl)lysine <=> CoA + [Dihydrolipoyllysine-residue acetyltransferase] S-acetyldihydrolipoyllysine (R02569, EC 2.3.1.12). Catalysed by pyruvate dehydrogenase E2 component (dihydrolipoyllysine-residue acetyltransferase): aceF (CLM74_18490).
  Alternative to steps 1-3: Pyruvate => Acetyl-CoA. Pyruvate + CoA + NAD+ <=> Acetyl-CoA + CO2 + NADH + H+ (R00209, EC 1.2.1.104). Catalysed by pyruvate dehydrogenase E1 component: aceE; dihydrolipoyl dehydrogenase: lpdA; pyruvate dehydrogenase E2 component (dihydrolipoyllysine-residue acetyltransferase): aceF.
Step 4: Enzyme N6-(dihydrolipoyl)lysine <=> Enzyme N6-(lipoyl)lysine. Reaction R07618 (lpdA), as in step 6 of module M00009.

Modules complete in this genome
  Citrate cycle, first carbon oxidation, oxaloacetate => 2-oxoglutarate (M00010)
  Citrate cycle, second carbon oxidation, 2-oxoglutarate => oxaloacetate (M00011)
  Citrate cycle (TCA cycle, Krebs cycle) (M00009)
  Pyruvate oxidation, pyruvate => acetyl-CoA (M00307)
  Methylcitrate cycle (M00982)
